A KEGG organism pathway
Organism: Streptococcus pyogenes MGAS10750 (serotype M4) (Prokaryotes > Bacteria > Bacilli > Streptococcus)
Projected from a reference pathway through KEGG orthologs, so not all of it need apply to this organism.

[Genes]
  lacZ (MGAS10750_Spy1413): Beta-galactosidase [K01190; EC 3.2.1.23]
  MGAS10750_Spy1426: Alpha-mannosidase [K01191; EC 3.2.1.24]

This pathway is Other glycan degradation - Streptococcus pyogenes MGAS10750 (serotype M4).
KEGG pathway spi00511
Class: Metabolism > Glycan biosynthesis and metabolism
